Model Exported from COBRA Toolbox (emilpaulitz/PCM): MetaCyc:2-carboxy-1,4-naphthoquinol biosynthesis
Organism: an organism or community that the file does not name
9 reactions and 1 gene.

1. chorismate hydroxymutase (R01717)
   2 H+, proton + Chorismate => Isochorismate  (chloroplast)
   Genes: ATAre_2_1G66530

2. chorismate hydroxymutase (reversible) (R01717_REV)
   Isochorismate => 2 H+, proton + Chorismate  (chloroplast)
   Genes: ATAre_2_1G66530

3. O-succinylbenzoate:CoA ligase (AMP-forming) (R04030)
   Adenosine 5-triphosphate + 3 H+, proton + 2-Succinylbenzoate + CoA => Adenosine 5-monophosphate + Diphosphate, Pyrophosphate + 2-Succinylbenzoyl-CoA  (chloroplast)
   Note: Imported from aragem model, gpr from Uniprot

4. 4-(2-carboxyphenyl)-4-oxobutanoyl-CoA dehydratase (cyclizing) (R07263)
   2-Succinylbenzoyl-CoA => H2O, water + 1,4-Dihydroxy-2-naphthoyl-CoA  (chloroplast)
   Note: Evidence and GPR from Uniprot or BRENDA

5. 1,4-dihydroxy-2-naphthoyl-CoA hydrolase (R07262)
   H2O, water + 1,4-Dihydroxy-2-naphthoyl-CoA => 4 H+, proton + 1,4-Dihydroxy-2-naphthoate + CoA  (chloroplast)

6. 1,4-dihydroxy-2-naphthoyl-CoA hydrolase (reversible) (R07262_REV)
   4 H+, proton + 1,4-Dihydroxy-2-naphthoate + CoA => H2O, water + 1,4-Dihydroxy-2-naphthoyl-CoA  (chloroplast)

7. 2-succinyl-5-enolpyruvyl-6-hydroxy-3-cyclohexene-1-carboxylate synthase (R08165)
   alpha-Ketoglutarate, 2-Oxoglutarate + 2 H+, proton + Isochorismate => 2-Succinyl-5-enolpyruvyl-6-hydroxy-3-cyclohexene-1-carboxylate + CO2, carbon dioxide  (chloroplast)
   Note: Imported from aragem model, gpr from Uniprot

8. 2-succinyl-6-hydroxy-2,4-cyclohexadiene-1-carboxylate synthase (R08166)
   2-Succinyl-5-enolpyruvyl-6-hydroxy-3-cyclohexene-1-carboxylate => Pyruvate + H+, proton + (1R,6R)-6-Hydroxy-2-succinylcyclohexa-2,4-diene-1-carboxylate  (chloroplast)
   Note: Imported from aragem model, gpr from Uniprot

9. (1R,6R)-6-hydroxy-2-succinylcyclohexa-2,4-diene-1-carboxylate hydrolyase (2-succinylbenzoate-forming) (R04031)
   (1R,6R)-6-Hydroxy-2-succinylcyclohexa-2,4-diene-1-carboxylate => H2O, water + 2-Succinylbenzoate  (chloroplast)
   Note: Imported from aragem model, gpr from Uniprot